A KEGG organism pathway
Organism: Enterobacter hormaechei NCTC 9394 (Prokaryotes > Bacteria > Enterobacteria > Enterobacter)
Genes are placed on KEGG's reference pathway by orthology. The organism may not use every step.

[Genes]
  ENC_07150: glyceraldehyde-3-phosphate dehydrogenase [K00134; EC 1.2.1.12]
  ENC_14760: glyceraldehyde-3-phosphate dehydrogenase [K00134; EC 1.2.1.12]

The pathway described above: Pathogenic Escherichia coli infection - Enterobacter hormaechei NCTC 9394
KEGG pathway eclo05130
Class: Human Diseases > Infectious disease: bacterial

Enteropathogenic E. coli (EPEC) and enterohemorrhagic E. coli (EHEC) are closely related pathogenic strains of Escherichia coli. The hallmark of EPEC/EHEC infections is induction of attaching and effacing (A/E) lesions that damage intestinal epithelial cells. The capacity to form A/E lesions is encoded mainly by the locus of enterocyte effacement (LEE) pathogenicity island. Tir, Map, EspF, EspG are known LEE-encoded effector proteins secreted via the type III secretion system, which is also LEE-encoded, into the host cell. EPEC and EHEC Tir's link the extracellular bacterium to the cell cytoskeleton. Map and EspF are involved in mitochondrion membrane permeabilization. EspG interacts with tubulins and stimulates microtubule destabilization. LEE-encoded adhesin or intimin (Eae) is exported via the general secretory pathway to the periplasm, where it is inserted into the outer membrane. In addition to Tir, two potential host cell-carried intimin receptors, beta1 integrin (ITGB1) and nucleolin (NCL), have so far been identified. The distinguishing feature of EHEC is the elaboration of Shiga-like toxin (Stx). Stx cleaves ribosomal RNA, thereby disrupting protein synthesis and killing the intoxicated epithelial or endothelial cells.
